Drug metabolism - other enzymes in Gardnerella vaginalis
Subsystem of 2702.95 (emmamglass/Gardnerella_Pangenome), a genome-scale metabolic model of Gardnerella vaginalis. It holds 5 reactions and 6 genes.
The model file names no subsystems; reactions are grouped by the subsystem or pathway that their identifiers have in BiGG, VMH, KEGG or MetaCyc, so a group may be only a fragment of its pathway.
The model names genes by KEGG entries, such as bpsp:AH67_02765. These are probably homologs, not this organism's own genes.

reaction | equation | compartment | EC | gene rule | PMID
rxn11766_c: 6-Methylthiopurine 5'-Monophosphate Ribonucleotide:Diphosphate Phospho-D-Ribosyltransferase | 6-Methylmercaptopurine + PRPP <-> 6-Methylthioinosine-5'-monophosphate + PPi + H+ | cytosol | 2.4.2.8 | bpsp:AH67_02765 | -
rxn11765_c: 6-Thioinosine 5'-Monophosphate:Diphosphate Phospho-D-Ribosyltransferase | Mercaptopurine + PRPP <-> 6-Thioinosine 5'-monophosphate + PPi + H+ | cytosol | 2.4.2.8 | bpsp:AH67_02765 | -
rxn11768_c: 6-thioinosine 5'-monophosphate:NAD+ oxidoreductase | 6-Thioinosine 5'-monophosphate + H2O + NAD <-> 6-Thioxanthine 5'-monophosphate + NADH + H+ | cytosol | 1.1.1.205 | mla:Mlab_1382 or sij:SCIP_0721 or sij:SCIP_0454 | -
rxn11772_c: 6-Thioxanthine 5'-Monophosphate:L-Glutamine Amido-Ligase (Amp-Forming) | 6-Thioxanthine 5'-monophosphate + H2O + ATP + L-Glutamine <-> 6-Thioguanosine monophosphate + PPi + AMP + L-Glutamate + 3 H+ | cytosol | 6.3.5.2 | sij:SCIP_0558 or bang:BBAG_0182 | -
rxn11773_c: 6-Thioguanosine Monophosphate:Diphosphate Phospho-D-Ribosyltransferase | Thioguanine + PRPP <-> PPi + H+ + 6-Thioguanosine monophosphate | cytosol | 2.4.2.8 | bpsp:AH67_02765 | -

Genes: sij:SCIP_0558, bang:BBAG_0182, mla:Mlab_1382, sij:SCIP_0721, sij:SCIP_0454, bpsp:AH67_02765